CoA synthesis in Pseudomonas aeruginosa SJTD 1
Subsystem of AGORA2 Pseudomonas aeruginosa SJTD 1, a genome-scale metabolic model of Pseudomonas aeruginosa SJTD 1, version 2.01. It holds 13 reactions and 13 genes.
Reactions are grouped by the subsystem they have in other AGORA2 strains.

reaction | equation | compartment | EC | gene rule | PMID
ATP:Pantothenate 4-Phosphotransferase | ATP + pantetheine <=> ADP + H+ + Pantetheine 4-phosphate | cytoplasm | 2.7.1.33 | 1193501.3.856_9.peg | -
Phosphopantetheine Adenylyltransferase (Ec 2.7.7.3) | ATP + H+ + Pantetheine 4-phosphate => Dephospho-CoA + Diphosphate | cytoplasm | - | 1193501.3.1226_15.peg | -
Dephospho Coenzyme A Kinase | ATP + Dephospho-CoA => ADP + CoA + H+ | cytoplasm | 2.7.1.24 | 1193501.3.1169_12.peg | -
2 dehydropantoate formaldehyde lyase 3 methyl 2 oxobutanoate forming | 2-Dehydropantoate <=> 3-methyl-2-oxobutanoate + formaldehyde | cytoplasm | - | A214_RS08455 | -
3-methyl-2-oxobutanoate hydroxymethyltransferase | 3-methyl-2-oxobutanoate + H2O + 5,10-Methylenetetrahydrofolate => 2-Dehydropantoate + 5,6,7,8-Tetrahydrofolate | cytoplasm | 2.1.2.11 | 1193501.3.1523.peg or 1193501.3.3719.peg | -
2-dehydropantoate 2-reductase | 2-Dehydropantoate + H+ + NADPH => NADP+ + (R)-Pantoate | cytoplasm | 1.1.1.169 | 1193501.3.3875.peg or 1193501.3.976.peg | -
pantothenate synthase | beta-alanine + ATP + (R)-Pantoate => AMP + H+ + (R)-Pantothenate + Diphosphate | cytoplasm | 6.3.2.1 | 1193501.3.1524.peg | -
Pantothenate Kinase | ATP + (R)-Pantothenate => D-4-Phosphopantothenate + ADP + H+ | cytoplasm | 2.7.1.33 | 1193501.3.856_9.peg | -
Phosphopantothenate-Cysteine Ligase | D-4-Phosphopantothenate + ATP + L-cysteine => N-((R)-4-Phosphopantothenoyl)-L-cysteine + AMP + H+ + Diphosphate | cytoplasm | 6.3.2.-, 6.3.2.5 | A214_RS06070 | -
Phosphopantothenoylcysteine Decarboxylase | N-((R)-4-Phosphopantothenoyl)-L-cysteine + H+ => CO2 + Pantetheine 4-phosphate | cytoplasm | 4.1.1.36 | 1193501.3.2214.peg | -
(R)-4-Phosphopantothenate:L-Cysteine Ligase Ec:6.3.2.5 | D-4-Phosphopantothenate + CTP + L-cysteine => N-((R)-4-Phosphopantothenoyl)-L-cysteine + CMP + H+ + Diphosphate | cytoplasm | 6.3.2.5 | 1193501.3.2214.peg | -
acyl-carrier protein synthase | apoprotein + CoA => acyl carrier protein + H+ + adenosine 3,5-bismonophosphate(4-) | cytoplasm | 2.7.8.7 | A214_RS14075 | -
[acyl-carrier-protein] phosphodiesterase | acyl carrier protein + H2O => apoprotein + H+ + Pantetheine 4-phosphate | cytoplasm | 3.1.4.14 | A214_RS11170 | -

Genes: A214_RS08455, A214_RS14075, A214_RS11170, 1193501.3.1169_12.peg, 1193501.3.3875.peg, 1193501.3.976.peg, 1193501.3.1523.peg, 1193501.3.3719.peg, 1193501.3.1524.peg, 1193501.3.856_9.peg, 1193501.3.2214.peg, A214_RS06070, 1193501.3.1226_15.peg